AGORA2 Escherichia coli 2853500: N-glycan degradation
Organism: Escherichia coli 2853500
8 reactions and 7 genes.

1. CMP-N-acetylneuraminate:alpha-N-acetylneuraminyl-2,3-beta-D-galactoside alpha-2,8-N-acetylneuraminyltransferase (ANANBGANANT)
   CMP-N-acetyl-beta-neuraminate(2-) + alpha-N-acetylneuraminosyl-(2->3)-beta-D-galactosyl-(1->4)-beta-D-glucosylceramide(1-) <=> CMP + GD3 + H+  (cytosol)
   Genes: EC2853500_RS20570

2. CMP-N-acetylneuraminate:alpha-N-acetylneuraminyl-2,3-beta-D-galactoside alpha-2,8-N-acetylneuraminyltransferase (ANANGAANT)
   alpha-N-Acetylneuraminyl-2,3-beta-D-galactosyl-R + CMP-N-acetyl-beta-neuraminate(2-) <=> alpha-N-Acetylneuraminyl-2,8-alpha-N-acetylneuraminyl-2,3-beta-D- galactosyl-R + CMP + H+  (cytosol)
   Genes: EC2853500_RS20570

3. Acylneuraminyl hydrolase (ANH)
   N-acetylneuraminate + GT1b <=> GQ1 + H2O  (cytosol)
   Genes: WP_001390409.1

4. Acylneuraminyl hydrolase (ANMNLH)
   N-acetylneuraminate + D-galactosyl-N-acylsphingosine + H+ <=> N-Acetylneuraminyl-Galactosylceramide + H2O  (cytosol)
   Genes: WP_001390409.1

5. beta-L-galactose-1-phosphate phosphohydrolase (BGALPPH)
   D-galactopyranose 1-phosphate + H2O <=> L-Galactose + phosphate  (cytosol)
   Genes: WP_001388000.1

6. Dolichyl-beta-D-mannosyl-phosphate dolichylphosphohydrolase (DCLMPDOH)
   Dolichyl phosphate D-mannose, human liver homolog + 10 H2O <=> dolichyl phosphate(2-) + 10 H+ + 10 D-Mannose  (cytosol)
   Genes: WP_001699308.1

7. D-Galactosyl-N-acetyl-D-galactosaminyl-(N-acetylneuraminyl)-D- galactosyl-D-glucosylceramide galactohydrolase (GAGDGGCGH)
   ganglioside GM1 + H2O <=> N-Acetyl-D-galactosaminyl-1,4-beta-N-acetylneuraminyl-2,3-alpha-D- galactosyl-1,4-beta-D-glucosylceramide + D-Galactose  (cytosol)
   Genes: EC2853500_RS20910

8. UDP-alpha-D-galactose:D-galactosyl-(1->4)-beta-D-glucosyl-R 3-beta-galactosyltransferase (GALGGT)
   D-Galactosyl-1,4-beta-D-glucosyl-R + UDP-D-galactose(2-) <=> D-Galactosyl-1,3-beta-D-galactosyl-1,4-beta-D-glucosyl-R + H+ + UDP  (cytosol)
   Genes: EC2853500_RS21745 or WP_000139654.1

Genes: EC2853500_RS20570, WP_001390409.1, WP_001388000.1, WP_001699308.1, EC2853500_RS20910, EC2853500_RS21745, WP_000139654.1